Organism: Saccharomyces cerevisiae S288C
Source: YMDB

Reactions of these enzymes among the pathway's metabolites
1. DG(10:0/16:0/0:0) + Cytidine triphosphate => PA(10:0/16:0) + Hydrogen Ion + CDP; enzyme: CTP-dependent diacylglycerol kinase 1 (DGK1)
2. PA(10:0/16:0) + Water => DG(10:0/16:0/0:0) + Phosphate; enzyme: Phosphatidic acid phosphohydrolase 1 (PAH1)
3. DG(10:0/16:0/0:0) + water => hydron + Palmitic acid + MG(29:0/0:0/0:0); enzyme: Lipase 3 (TGL3)
4. MG(29:0/0:0/0:0) + water => Palmitic acid + hydron + Glycerol; enzyme: Monoglyceride lipase (YJU3)

Proteins
Diacylglycerol O-acyltransferase 1 (DGA1, YOR245C, Q08650); Probable 1-acyl-sn-glycerol-3-phosphate acyltransferase (SLC1, YDL052C, P33333); Glycerol-3-phosphate O-acyltransferase 1 (GPT1, YBL011W, P32784); Glycerol-3-phosphate O-acyltransferase 2 (GPT2, YKR067W, P36148); Lysophospholipid acyltransferase (ALE1, YOR175C, Q08548); CTP-dependent diacylglycerol kinase 1 (DGK1, YOR311C, Q12382); Sterol esterase TGL1 (TGL1, YKL140W, P34163); Lipase 2 (TGL2, YDR058C, P54857); Lipase 3 (TGL3, YMR313C, P40308); Lipase 5 (TGL5, YOR081C, Q12043); Lipase 4 (TGL4, YKR089C, P36165); Monoglyceride lipase (YJU3, YKL094W, P28321); Phosphatidic acid phosphohydrolase 1 (PAH1, YMR165C, P32567); Lysophosphatidic acid:oleoyl-CoA acyltransferase 1 (LOA1, YPR139C, Q06508)

Metabolites
Coenzyme A; CDP; Palmitic acid; Glycerol 3-phosphate; Cytidine triphosphate; Glycerol; cerotic acid; hydron; water; phosphate; PA(16:0/16:1(9Z)); DG(10:0/16:0/0:0); LPA(10:0/0:0); MG(29:0/0:0/0:0); PA(10:0/16:0); TG(10:0/16:0/29:0)

Pathway: Triacylglycerol metabolism TG(10:0/16:0/29:0) (PW007845)